One subsystem of Path2Models BMID000000141268, a genome-scale metabolic model of Methanosphaera stadtmanae (strain ATCC 43021 / DSM 3091 / JCM 11832 / MCB-3): 2 reactions and 5 genes.
The model assigns no subsystems; reactions are grouped by the KEGG pathway of their KEGG reaction, so a group may be only a fragment of its pathway. Arrows are two-way because the pipeline did not curate directions.

1. L-Phenylalanine:2-oxoglutarate aminotransferase, EC 2.6.1.1, 2.6.1.24, 2.6.1.42, 2.6.1.5, 2.6.1.57, 2.6.1.58, 2.6.1.60, 2.6.1.7, 2.6.1.9
   2-oxoglutarate + L-phenylalanine <=> keto-phenylpyruvate + L-glutamate  (intracellular)
   Genes: hisC or MSP_RS02555 or MetaCyc_GJEZ_370_MONOMER or MetaCyc_GJEZ_510_MONOMER or MetaCyc_GJEZ_662_MONOMER

2. L-phenylalanine:pyruvate aminotransferase, EC 2.6.1.58
   pyruvate + L-phenylalanine <=> keto-phenylpyruvate + L-alanine zwitterion  (intracellular)
   Genes: MSP_RS02555 or hisC

Genes: hisC, MSP_RS02555, MetaCyc_GJEZ_370_MONOMER, MetaCyc_GJEZ_510_MONOMER, MetaCyc_GJEZ_662_MONOMER

Subsystem: Tropane, piperidine and pyridine alkaloid biosynthesis